ModelinRefCondition_dgdg182_9_12_c (bgoli/cbmpy-dev): Sulfolipid Biosynthesis
Organism: an organism or community that the file does not name
10 reactions.
The model file names no subsystems; reactions are grouped by the subsystem or pathway that their identifiers have in BiGG, VMH, KEGG or MetaCyc, so a group may be only a fragment of its pathway.

reaction | equation | compartment | EC | gene rule | PMID
SQD1: UDP-6-sulfo-6-deoxyglucose sulfohydrolase | H+ + UDPglucose + Sulfite -> H2O + UDP-6-sulfoquinovose | cytosol | 3.13.1.1 | - | -
SQD2_182_9_12: sulfoquinovosyltransferase  (n-C18_2) | H2O + 1,2-Diacyl-sn-glycerol (dioctadec-9-12-dienoyl, n-C18_2) + UDP-6-sulfoquinovose -> H+ + UDP + Sulfoquinovosyldiacylglycerol (n-C18_2) | cytosol | - | - | -
SQD2_180: sulfoquinovosyltransferase  (n-C18_0) | H2O + 1,2-Diacyl-sn-glycerol (dioctadecanoyl, n-C18_0) + UDP-6-sulfoquinovose -> H+ + UDP + Sulfoquinovosyldiacylglycerol (n-C18_0) | cytosol | - | - | -
SQD2_181_9: sulfoquinovosyltransferase  (n-C18_1) | H2O + 1,2-Diacyl-sn-glycerol (dioctadec-9-enoyl, n-C18_1) + UDP-6-sulfoquinovose -> H+ + UDP + Sulfoquinovosyldiacylglycerol (n-C18_1) | cytosol | - | - | -
SQD2_184_6_9_12_15: sulfoquinovosyltransferase  (n-C18_4) | H2O + 1,2-Diacyl-sn-glycerol (dioctadec-6-9-12-15-tetraenoyl, n-C18_4) + UDP-6-sulfoquinovose -> H+ + UDP + Sulfoquinovosyldiacylglycerol (n-C18_4) | cytosol | - | - | -
SQD2_183_9_12_15: sulfoquinovosyltransferase  (n-C18_3) | H2O + 1,2-Diacyl-sn-glycerol (dioctadec-9-12-15-trienoyl, n-C18_3) + UDP-6-sulfoquinovose -> H+ + UDP + Sulfoquinovosyldiacylglycerol (n-C18_3) | cytosol | - | - | -
SQD2_161: sulfoquinovosyltransferase  (n-C16_1) | H2O + 1,2-Diacyl-sn-glycerol (dihexadec-9-enoyl, n-C16_1) + UDP-6-sulfoquinovose -> H+ + UDP + Sulfoquinovosyldiacylglycerol (n-C16_1) | cytosol | - | - | -
SQD2_160: sulfoquinovosyltransferase  (n-C16_0) | H2O + 1,2-Diacyl-sn-glycerol (dihexadecanoyl, n-C16_0) + UDP-6-sulfoquinovose -> H+ + UDP + Sulfoquinovosyldiacylglycerol (n-C16_0) | cytosol | - | - | -
SQD2_181: sulfoquinovosyltransferase  (n-C18_1) | H2O + 1,2-Diacyl-sn-glycerol (dioctadec-11-enoyl, n-C18_1) + UDP-6-sulfoquinovose -> H+ + UDP + Sulfoquinovosyldiacylglycerol (n-C18_1) | cytosol | - | - | -
SQD2_183_6_9_12: sulfoquinovosyltransferase  (n-C18_3) | H2O + 1,2-Diacyl-sn-glycerol (dioctadec-6-9-12-trienoyl, n-C18_3) + UDP-6-sulfoquinovose -> H+ + UDP + Sulfoquinovosyldiacylglycerol (n-C18_3) | cytosol | - | - | -